One subsystem of Path2Models BMID000000141508, a genome-scale metabolic model of Thermoanaerobacterium thermosaccharolyticum (strain ATCC 7956 / DSM 571 / NCIB 9385 / NCA 3814): 3 reactions and 3 genes.
The model assigns no subsystems; reactions are grouped by the KEGG pathway of their KEGG reaction, so a group may be only a fragment of its pathway. Arrows are two-way because the pipeline did not curate directions.

1. L-lysine carboxy-lyase (cadaverine-forming), EC 4.1.1.18
   H(+) + L-lysinium(1+) <=> CO(2) + cadaverine  (intracellular)
   Genes: TTHE_RS00425 [Tthe_0076]
   KEGG R00462

2. L-Phenylalanine:2-oxoglutarate aminotransferase, EC 2.6.1.1, 2.6.1.24, 2.6.1.42, 2.6.1.5, 2.6.1.57, 2.6.1.58, 2.6.1.60, 2.6.1.7, 2.6.1.9
   2-oxoglutarate + L-phenylalanine <=> keto-phenylpyruvate + L-glutamate  (intracellular)
   Genes: hisC [Tthe_0561] or TTHE_RS06850 [Tthe_1380]
   KEGG R00694

3. L-phenylalanine:pyruvate aminotransferase, EC 2.6.1.58
   pyruvate + L-phenylalanine <=> keto-phenylpyruvate + L-alanine zwitterion  (intracellular)
   Genes: hisC [Tthe_0561] or TTHE_RS06850 [Tthe_1380]
   KEGG R00692

Genes: TTHE_RS00425, hisC, TTHE_RS06850

Subsystem: Tropane, piperidine and pyridine alkaloid biosynthesis